Lactobacillus plantarum strain Nizo1840 (Tjmoutinho/Lactobacillus): Naphthalene degradation
Organism: Lactiplantibacillus plantarum
7 reactions and 6 genes.
The model file names no subsystems; reactions are grouped by the subsystem or pathway that their identifiers have in BiGG, VMH, KEGG or MetaCyc, so a group may be only a fragment of its pathway.

1. rxn04723, EC 1.2.1.-
   H2O + NAD + 3-Methylsalicylaldehyde <-> NADH + 2 H+ + 3-Methylsalicylate  (cytosol)
   Genes: 1590_._230_._peg_._514

2. (2-naphthyl)methanol:NAD+ oxidoreductase, EC 1.1.1.1
   NAD + (2-Naphthyl)methanol <-> NADH + H+ + 2-Naphthaldehyde  (cytosol)
   Genes: 1590_._230_._peg_._1116 or 1590_._230_._peg_._1224 or 1590_._230_._peg_._2291 or 1590_._230_._peg_._2563 or 1590_._230_._peg_._3159

3. rxn04737, EC 1.2.1.-
   H2O + NAD + 2-Naphthaldehyde <-> NADH + 2 H+ + 2-Naphthoic acid  (cytosol)
   Genes: 1590_._230_._peg_._514

4. salicylaldehyde:NAD+ oxidoreductase, EC 1.2.1.-, 1.2.1.65
   H2O + NAD + Salicylaldehyde <-> NADH + 2 H+ + SALC  (cytosol)
   Genes: 1590_._230_._peg_._514

5. 1-hydroxymethylnaphthalene:NAD+ oxidoreductase, EC 1.1.1.1
   NAD + 1-Naphthalenemethanol <-> NADH + H+ + 1-Naphthaldehyde  (cytosol)
   Genes: 1590_._230_._peg_._1116 or 1590_._230_._peg_._1224 or 1590_._230_._peg_._2291 or 1590_._230_._peg_._2563 or 1590_._230_._peg_._3159

6. rxn04727, EC 1.2.1.-
   H2O + NAD + 1-Naphthaldehyde <-> NADH + 2 H+ + 1-Naphthoic acid  (cytosol)
   Genes: 1590_._230_._peg_._514

7. rxn04744, EC 1.2.1.-
   H2O + NAD + 4-Hydroxymethylsalicylaldehyde <-> NADH + 2 H+ + 4-Hydroxymethylsalicylate  (cytosol)
   Genes: 1590_._230_._peg_._514